SRR9220080.asm1 (Gibbons-Lab/2021_microbiome_course_data): Cell Envelope Biosynthesis
Organism: an organism or community that the file does not name
49 reactions and 24 genes.
The model file names no subsystems; reactions are grouped by the subsystem or pathway that their identifiers have in BiGG, VMH, KEGG or MetaCyc, so a group may be only a fragment of its pathway.

reaction | equation | compartment | EC | gene rule | PMID
D-alanine-D-alanine ligase (reversible) | 2 D-Alanine + ATP ⇌ ADP + D-Alanyl-D-alanine + H+ + Phosphate | cytosol | 6.3.2.4 | k141_80_262 | -
UDP-N-acetylmuramoyl-L-alanyl-D-glutamyl-meso-2,6-diaminopimeloyl-D-alanyl-D-alanine synthetase | D-Alanyl-D-alanine + ATP + UDP-N-acetylmuramoyl-L-alanyl-D-gamma-glutamyl-meso-2,6-diaminopimelate → ADP + H+ + Phosphate + UDP-N-acetylmuramoyl-L-alanyl-D-glutamyl-meso-2,6-diaminopimeloyl-D-alanyl-D-alanine | cytosol | 6.3.2.10 | k141_73_131 | -
Phospho-N-acetylmuramoyl-pentapeptide-transferase (meso-2,6-diaminopimelate) | Undecaprenyl phosphate + UDP-N-acetylmuramoyl-L-alanyl-D-glutamyl-meso-2,6-diaminopimeloyl-D-alanyl-D-alanine → Undecaprenyl-diphospho-N-acetylmuramoyl-L-alanyl-D-glutamyl-meso-2,6-diaminopimeloyl-D-alanyl-D-alanine + UMP | cytosol | 2.7.8.13 | k141_73_130 | -
UDP-N-acetylglucosamine-N-acetylmuramyl-(pentapeptide)pyrophosphoryl-undecaprenol N-acetylglucosamine transferase | UDP-N-acetyl-D-glucosamine + Undecaprenyl-diphospho-N-acetylmuramoyl-L-alanyl-D-glutamyl-meso-2,6-diaminopimeloyl-D-alanyl-D-alanine → H+ + Undecaprenyl-diphospho-N-acetylmuramoyl-(N-acetylglucosamine)-L-ala-D-glu-meso-2,6-diaminopimeloyl-D-ala-D-ala + UDP | cytosol | 2.4.1.227 | k141_73_127 | -
Ethanolamine ammonia-lyase | Ethanolamine → Acetaldehyde + Ammonium | cytosol | 4.3.1.7 | - | -
Fatty-acid-CoA ligase (decanoate transport via vectoral Co-A coupling) | ATP [cytosol] + CoA [cytosol] + Decanoate (n-C10:0) [periplasm] + H+ [periplasm] → AMP [cytosol] + Decanoyl-CoA (n-C10:0CoA) [cytosol] + H+ [cytosol] + Diphosphate [cytosol] | several | - | k141_16_290 or k141_16_352 | -
Fatty-acid-CoA thioesterase (decanoate) | Decanoyl-CoA (n-C10:0CoA) + H2O → CoA + Decanoate (n-C10:0) + H+ | cytosol | 3.1.2.2 | k141_80_23 | -
Fatty-acid-CoA ligase (dodecanoate transport via vectoral Co-A coupling) | ATP [cytosol] + CoA [cytosol] + Dodecanoate (n-C12:0) [periplasm] + H+ [periplasm] → AMP [cytosol] + Dodecanoyl-CoA (n-C12:0CoA) [cytosol] + H+ [cytosol] + Diphosphate [cytosol] | several | - | k141_16_290 or k141_16_352 | -
Fatty-acid-CoA thioesterase (dodecanoate) | Dodecanoyl-CoA (n-C12:0CoA) + H2O → CoA + Dodecanoate (n-C12:0) + H+ | cytosol | 3.1.2.2 | k141_80_23 | -
Acyl-[acyl-carrier-protein] synthetase  (n-C12:0) | Acyl carrier protein + ATP + Dodecanoate (n-C12:0) → AMP + Dodecanoyl-ACP (n-C12:0ACP) + Diphosphate | cytosol | 6.2.1. | k141_76_99 | -
Fatty-acyl-ACP hydrolase | Dodecanoyl-ACP (n-C12:0ACP) + H2O → Acyl carrier protein + Dodecanoate (n-C12:0) + H+ | cytosol | 3.1.2.21 | k141_80_191 | -
Acyl-[acyl-carrier-protein] synthetase  (n-C14:1) | Acyl carrier protein + ATP + Tetradecenoate (n-C14:1) → AMP + Diphosphate + Cis-tetradec-7-enoyl-[acyl-carrier protein] (n-C14:1) | cytosol | 6.2.1.20 | k141_76_99 | -
Fatty-acyl-ACP hydrolase | H2O + Cis-tetradec-7-enoyl-[acyl-carrier protein] (n-C14:1) → Acyl carrier protein + H+ + Tetradecenoate (n-C14:1) | cytosol | 3.1.2.14 | k141_80_191 | -
Acyl-[acyl-carrier-protein] synthetase  (n-C16:1) | Acyl carrier protein + ATP + Hexadecenoate (n-C16:1) → AMP + Cis-hexadec-9-enoyl-[acyl-carrier protein] (n-C16:1) + Diphosphate | cytosol | - | k141_76_99 | -
Fatty-acyl-ACP hydrolase | H2O + Cis-hexadec-9-enoyl-[acyl-carrier protein] (n-C16:1) → Acyl carrier protein + H+ + Hexadecenoate (n-C16:1) | cytosol | 3.1.2.14 | k141_80_191 | -
Acyl-[acyl-carrier-protein] synthetase  (n-C8:0) | Acyl carrier protein + ATP + Octanoate (n-C8:0) → AMP + Octanoyl-ACP (n-C8:0ACP) + Diphosphate | cytosol | 6.2.1. | k141_76_99 | -
Fatty-acyl-ACP hydrolase | H2O + Octanoyl-ACP (n-C8:0ACP) → Acyl carrier protein + H+ + Octanoate (n-C8:0) | cytosol | 3.1.2.21 | - | -
Fatty-acid-CoA ligase (tetradecanoate transport via vectoral Co-A coupling) | ATP [cytosol] + CoA [cytosol] + H+ [periplasm] + Tetradecanoate (n-C14:0) [periplasm] → AMP [cytosol] + H+ [cytosol] + Diphosphate [cytosol] + Tetradecanoyl-CoA (n-C14:0CoA) [cytosol] | several | - | k141_16_290 or k141_16_352 | -
Fatty-acid-CoA thioesterase (tetradecanoate) | H2O + Tetradecanoyl-CoA (n-C14:0CoA) → CoA + H+ + Tetradecanoate (n-C14:0) | cytosol | 3.1.2.2 | k141_80_23 | -
Fatty-acid-CoA ligase (tetradecenoate transport via vectoral Co-A coupling) | ATP [cytosol] + CoA [cytosol] + H+ [periplasm] + Tetradecenoate (n-C14:1) [periplasm] → AMP [cytosol] + H+ [cytosol] + Diphosphate [cytosol] + Tetradecenoyl-CoA (n-C14:1CoA) [cytosol] | several | - | k141_16_290 or k141_16_352 | -
Fatty-acid-CoA thioesterase (tetradecenoate) | H2O + Tetradecenoyl-CoA (n-C14:1CoA) → CoA + H+ + Tetradecenoate (n-C14:1) | cytosol | - | k141_80_23 | -
Fatty-acid-CoA ligase (hexadecanoate transport via vectoral Co-A coupling) | ATP [cytosol] + CoA [cytosol] + H+ [periplasm] + Hexadecanoate (n-C16:0) [periplasm] → AMP [cytosol] + H+ [cytosol] + Palmitoyl-CoA (n-C16:0CoA) [cytosol] + Diphosphate [cytosol] | several | - | k141_16_290 or k141_16_352 | -
Fatty-acid-CoA thioesterase (hexadecanoate) | H2O + Palmitoyl-CoA (n-C16:0CoA) → CoA + H+ + Hexadecanoate (n-C16:0) | cytosol | 3.1.2.2, 3.1.2.22 | k141_80_23 | -
Fatty-acid-CoA ligase (hexadecenoate transport via vectoral Co-A coupling) | ATP [cytosol] + CoA [cytosol] + H+ [periplasm] + Hexadecenoate (n-C16:1) [periplasm] → AMP [cytosol] + H+ [cytosol] + Hexadecenoyl-CoA (n-C16:1CoA) [cytosol] + Diphosphate [cytosol] | several | - | k141_16_290 or k141_16_352 | -
Fatty-acid-CoA thioesterase (hexadecenoate) | H2O + Hexadecenoyl-CoA (n-C16:1CoA) → CoA + H+ + Hexadecenoate (n-C16:1) | cytosol | - | k141_80_23 | -
Fatty-acid-CoA ligase (octadecanoate transport via vectoral Co-A coupling) | ATP [cytosol] + CoA [cytosol] + H+ [periplasm] + Octadecanoate (n-C18:0) [periplasm] → AMP [cytosol] + H+ [cytosol] + Diphosphate [cytosol] + Stearoyl-CoA (n-C18:0CoA) [cytosol] | several | - | k141_16_290 or k141_16_352 | -
Fatty-acid-CoA thioesterase (octadecanoate) | H2O + Stearoyl-CoA (n-C18:0CoA) → CoA + H+ + Octadecanoate (n-C18:0) | cytosol | 3.1.2.2 | k141_80_23 | -
Fatty-acid-CoA ligase (octadecenoate transport via vectoral Co-A coupling) | ATP [cytosol] + CoA [cytosol] + H+ [periplasm] + Octadecenoate (n-C18:1) [periplasm] → AMP [cytosol] + H+ [cytosol] + Octadecenoyl-CoA (n-C18:1CoA) [cytosol] + Diphosphate [cytosol] | several | - | k141_16_290 or k141_16_352 | -
Fatty-acid-CoA thioesterase (octadecenoate) | H2O + Octadecenoyl-CoA (n-C18:1CoA) → CoA + H+ + Octadecenoate (n-C18:1) | cytosol | - | k141_80_23 | -
Fatty-acid-CoA ligase (hexanoate transport via vectoral Co-A coupling) | ATP [cytosol] + CoA [cytosol] + H+ [periplasm] + Hexanoate (n-C6:0) [periplasm] → AMP [cytosol] + H+ [cytosol] + Hexanoyl-CoA (n-C6:0CoA) [cytosol] + Diphosphate [cytosol] | several | - | k141_16_290 or k141_16_352 | -
Fatty-acid-CoA thioesterase (hexanoate) | H2O + Hexanoyl-CoA (n-C6:0CoA) → CoA + H+ + Hexanoate (n-C6:0) | cytosol | - | k141_80_23 | -
Fatty-acid-CoA ligase (octanoate transport via vectoral Co-A coupling) | ATP [cytosol] + CoA [cytosol] + H+ [periplasm] + Octanoate (n-C8:0) [periplasm] → AMP [cytosol] + H+ [cytosol] + Octanoyl-CoA (n-C8:0CoA) [cytosol] + Diphosphate [cytosol] | several | - | k141_16_290 or k141_16_352 | -
Fatty-acid-CoA thioesterase (octanoate) | H2O + Octanoyl-CoA (n-C8:0CoA) → CoA + H+ + Octanoate (n-C8:0) | cytosol | - | k141_80_23 | -
Glucosamine-1-phosphate N-acetyltransferase | Acetyl-CoA + D-Glucosamine 1-phosphate → N-Acetyl-D-glucosamine 1-phosphate + CoA + H+ | cytosol | 2.3.1.157, 2.3.1.4 | k141_16_358 | -
UDP-N-acetylglucosamine diphosphorylase | N-Acetyl-D-glucosamine 1-phosphate + H+ + UTP → Diphosphate + UDP-N-acetyl-D-glucosamine | cytosol | 2.7.7.23 | k141_16_358 | -
UDP-N-acetylglucosamine 1-carboxyvinyltransferase | Phosphoenolpyruvate + UDP-N-acetyl-D-glucosamine → Phosphate + UDP-N-acetyl-3-O-(1-carboxyvinyl)-D-glucosamine | cytosol | 2.5.1.7 | k141_80_265 | -
UDP-N-acetylenolpyruvoylglucosamine reductase | H+ + NADPH + UDP-N-acetyl-3-O-(1-carboxyvinyl)-D-glucosamine → NADP+ + UDP-N-acetylmuramate | cytosol | 1.3.1.98 | k141_80_152 | -
UDP-N-acetylmuramoyl-L-alanine synthetase | L-Alanine + ATP + UDP-N-acetylmuramate → ADP + H+ + Phosphate + UDP-N-acetylmuramoyl-L-alanine | cytosol | 6.3.2.8 | k141_73_126 or k141_80_345 | -
UDP-N-acetylmuramoyl-L-alanyl-D-glutamate synthetase | ATP + D-Glutamate + UDP-N-acetylmuramoyl-L-alanine → ADP + H+ + Phosphate + UDP-N-acetylmuramoyl-L-alanyl-D-glutamate | cytosol | 6.3.2.9 | k141_73_129 | -
UDP-N-acetylmuramoyl-L-alanyl-D-glutamyl-meso-2,6-diaminopimelate synthetase | Meso-2,6-Diaminoheptanedioate + ATP + UDP-N-acetylmuramoyl-L-alanyl-D-glutamate → ADP + H+ + Phosphate + UDP-N-acetylmuramoyl-L-alanyl-D-gamma-glutamyl-meso-2,6-diaminopimelate | cytosol | 6.3.2.13 | k141_73_112 or k141_73_129 or k141_73_131 | -
UTP-glucose-1-phosphate uridylyltransferase (irreversible) | D-Glucose 1-phosphate + H+ + UTP → Diphosphate + UDPglucose | cytosol | 2.7.7.64, 2.7.7.9 | k141_16_434 or k141_76_11 | -
Glutamine-fructose-6-phosphate transaminase | D-Fructose 6-phosphate + L-Glutamine → D-Glucosamine 6-phosphate + L-Glutamate | cytosol | 2.6.1.16 | k141_78_44 | -
Phosphoglucosamine mutase | D-Glucosamine 1-phosphate ⇌ D-Glucosamine 6-phosphate | cytosol | 5.4.2.10 | k141_52_98 | -
Glutamate racemase | D-Glutamate ⇌ L-Glutamate | cytosol | 5.1.1.3 | k141_73_207 | -
Mannose-1-phosphate guanylyltransferase (GDP) | GDP + H+ + D-Mannose 1-phosphate → GDP-D-mannose + Phosphate | cytosol | 2.7.7.22 | k141_16_282 | -
GDP-mannose mannosyl hydrolase | GDP-D-mannose + H2O → GDP + H+ + D-Mannose | cytosol | - | - | -
Myo-inositol 1-phosphatase | H2O + 1D-myo-Inositol 1-phosphate → Myo-Inositol + Phosphate | cytosol | 3.1.3.25 | k141_16_93 | -
Undecaprenyl-diphosphatase | H2O + Undecaprenyl diphosphate → H+ + Phosphate + Undecaprenyl phosphate | cytosol | - | k141_16_420 | -
Undecaprenyl-diphosphatase (periplasm) | H2O + Undecaprenyl diphosphate → H+ + Phosphate + Undecaprenyl phosphate | extracellular space | - | k141_16_420 | -